One subsystem of Gut microbiome atlas model msp_0396, a genome-scale metabolic model of Adlercreutzia equolifaciens (metagenomic species pangenome msp_0396): 4 reactions.
The model file names no subsystems; reactions are grouped by the subsystem or pathway that their identifiers have in BiGG, VMH, KEGG or MetaCyc, so a group may be only a fragment of its pathway.

1. L-Glutamate racemase, EC 5.1.1.3
   L-Glutamate <-> D-Glutamate  (cytosol)

2. UDP-N-acetylmuramoyl-L-alanine:D-glutamate ligase(ADP-forming), EC 6.3.2.9
   ATP + D-Glutamate + UDP-N-acetylmuramoyl-L-alanine -> ADP + Phosphate + H+ + UDP-N-acetylmuramoyl-L-alanyl-D-glutamate  (cytosol)

3. D-Glutamine amidohydrolase, EC 3.5.1.2, 3.5.1.35, 3.5.1.38
   H2O + D-Glutamine -> NH3 + D-Glutamate  (cytosol)

4. UDP-N-acetylmuramate:L-alanine ligase (ADP-forming), EC 6.3.2.8
   ATP + L-Alanine + UDP-MurNAc -> ADP + Phosphate + H+ + UDP-N-acetylmuramoyl-L-alanine  (cytosol)

Subsystem: D-Glutamine and D-glutamate metabolism